One subsystem of AGORA2 Streptococcus agalactiae GB00300, a genome-scale metabolic model of Streptococcus agalactiae GB00300, version 2.01: 7 reactions and 10 genes.

1. Aminobutyraldehyde Dehydrogenase, EC 1.2.1.-, 1.2.1.19, 1.2.1.3
   4-Aminobutanal + H2O + NAD+ → 4-Aminobutanoate + 2 H+ + NADH  (cytosol)
   Genes: WP_000323650.1 or (WP_000542450.1 or SAG0324_RS113195)

2. 4-Aminobutyraldehyde:nad[c]+ oxidoreductase, EC 1.2.1.3
   4-Aminobutanal + H2O + NADP+ ⇌ 4-Aminobutanoate + 2 H+ + NADPH  (cytosol)
   Genes: WP_000323650.1

3. beta-Alanyl-CoA cmmonia-lyase
   beta-Alanyl-CoA ⇌ H+ + Ammonium + acryloyl-CoA(4-)  (cytosol)
   Genes: WP_000164574.1 or SAG0324_RS117415

4. beta-Alanyl-N(pai)-methyl-L-histidine hydrolase
   Anserine + H2O ⇌ 3-Methylhistidine + beta-alanine  (cytosol)
   Genes: SAG0324_RS118090

5. N-(D-1-carboxyethyl)-beta-alanine:NAD+ oxidoreductase(beta-alanine-forming)
   beta-Alanopine + H2O + NAD+ ⇌ beta-alanine + H+ + NADH + Pyruvate  (cytosol)
   Genes: SAG0324_RS112705 or WP_000358401.1

6. N-Acetyl-beta-alanine amidohydrolase
   H2O + N-Acetyl-beta-alanine ⇌ Acetate + beta-alanine  (cytosol)
   Genes: SAG0324_RS119425 or WP_000170477.1

7. Beta-Aminopropion Aldehyde:NAD+ Oxidoreductase
   beta-Aminopropion aldehyde + H2O + NAD+ → beta-alanine + 2 H+ + NADH  (cytosol)
   Genes: WP_000323650.1

Subsystem: Beta-alanine metabolism